model_modified (SysBioChalmers/EnzymeConstrained_humanModels): Ascorbate and aldarate metabolism
Organism: Homo sapiens
3 reactions and 3 genes.

1. HMR_6396
   dehydroascorbic acid + NADPH => ascorbate + NADP+  (cytosol)
   Genes: GLRX2 or GLRX

2. HMR_8345
   D-glucurono-6,3-lactone + H2O <=> glucuronate + H+  (endoplasmic reticulum)

3. HMR_8346
   H2O + L-gulono-1,4-lactone <=> H+ + L-gulonate  (endoplasmic reticulum)
   Genes: RGN